Reactions with no subsystem in Desulfobulbus propionicus (strain ATCC 33891 / DSM 2032 / 1pr3) (part 5 of 5)
Subsystem of Path2Models BMID000000141534, a genome-scale metabolic model of Desulfobulbus propionicus (strain ATCC 33891 / DSM 2032 / 1pr3). It holds 677 reactions and 484 genes.

542. MNXR24544_i, EC 2.3.1.-
   a (R)-3-hydroxylignoceroyl-[acp] ⇌ a trans-tetracos-2-enoyl-[acp] + H2O  (intracellular)

543. MNXR10991_i, EC 3.5.2.2
   H(+) + N-carbamoylglycine ⇌ hydantoin + H2O  (intracellular)
   Genes: MetaCyc_GH80_2161_MONOMER

544. MNXR24494_i, EC 2.3.1.-
   a (R)-3-hydroxyarachidoyl-[acp] ⇌ a trans-eicos-2-enoyl-[acp] + H2O  (intracellular)

545. MNXR20312_i
   a protein with oxidized disulfide bonds ⇌ a protein with reduced sulfide groups  (intracellular)
   Genes: MetaCyc_GH80_1314_MONOMER

546. MNXR62348_i, EC 3.4.16.4
   a peptidoglycan dimer (meso-diaminopimelate containing) + 2 H2O ⇌ a peptidoglycan with D,D cross-links (meso-diaminopimelate containing) + 2 D-alanine zwitterion + Undecaprenyl diphosphate  (intracellular)
   Genes: MetaCyc_GH80_1960_MONOMER or MetaCyc_GH80_2412_MONOMER

547. MNXR62358_i, EC 3.4.16.4
   H(+) + a peptidoglycan with D,D cross-link (E. faecium) + 4 D-alanine zwitterion + Undecaprenyl diphosphate ⇌ 2 a peptidoglycan dimer (E. faeciums) + 3 H2O  (intracellular)
   Genes: MetaCyc_GH80_1960_MONOMER or MetaCyc_GH80_2412_MONOMER

548. MNXR62357_i, EC 2.4.1.129
   H(+) + a peptidoglycan dimer (E. faeciums) + Undecaprenyl diphosphate ⇌ 2 N-acetylmuramoyl-L-alanyl-D-isoglutaminyl-N-(β-D-asparaginyl)-L-lysyl-D-alanyl-D-alanine-diphosphoundecaprenyl-N-acetylglucosamine  (intracellular)
   Genes: MetaCyc_GH80_763_MONOMER or MetaCyc_GH80_901_MONOMER

549. MNXR62278_i, EC 3.4.16.4
   H(+) + a peptidoglycan with D,D cross-link (S. aureus) + 4 D-alanine zwitterion + Undecaprenyl diphosphate ⇌ 2 a peptidoglycan dimer (S. aureus) + 3 H2O  (intracellular)
   Genes: MetaCyc_GH80_1960_MONOMER or MetaCyc_GH80_2412_MONOMER

550. MNXR62347_i, EC 2.4.1.129
   H(+) + a peptidoglycan dimer (S. aureus) + Undecaprenyl diphosphate ⇌ 2 undecaprenyldiphospho-N-acetyl-(N-acetylglucosaminyl)muramoyl-L-alanyl-D-isoglutaminyl-(glycyl)5-L-lysyl-D-alanyl-D-alanine  (intracellular)
   Genes: MetaCyc_GH80_763_MONOMER or MetaCyc_GH80_901_MONOMER

551. MNXR19851_i, EC 3.4.16.4
   D-alanine zwitterion + a N-acetylglucosamine--N-acetylmuramyl-(tetrapeptide) pyrophosphoryl-undecaprenol ⇌ a lipid II + H2O  (intracellular)
   Genes: MetaCyc_GH80_1960_MONOMER or MetaCyc_GH80_2412_MONOMER

552. MNXR21182_i
   4 H2O + 2 a peptidoglycan dimer (mycobacteria) ⇌ H(+) + a peptidoglycan with D,D cross-links (mycobacteria) + 4 D-alanine zwitterion + ω, mono-trans,octa-cis-decaprenyl diphosphate  (intracellular)
   Genes: MetaCyc_GH80_923_MONOMER

553. MNXR21372_i, EC 2.4.1.-
   H(+) + ω, mono-trans,octa-cis-decaprenyl diphosphate + a peptidoglycan dimer (mycobacteria) ⇌ 2 N-acetylglucosamine--N-acetylmuramyl-(pentapeptide) pyrophosphoryl-decaprenol  (intracellular)
   Genes: MetaCyc_GH80_923_MONOMER

554. MNXR62270_i, EC 2.4.1.227
   H(+) + N-acetylglucosamine--N-acetylmuramyl-(pentapeptide) pyrophosphoryl-decaprenol + UDP ⇌ N-acetylmuramoyl-pentapeptide-diphospho-decaprenol + UDP-N-acetyl-alpha-D-glucosamine(2-)  (intracellular)
   Genes: MetaCyc_GH80_705_MONOMER

555. MNXR62269_i, EC 2.7.8.-
   UDP-N-acetylmuramoyl-L-alanyl-D-glutamyl-6-carboxy-L-lysyl-D-alanyl-D-alanine + trans,octacis-decaprenyl phosphate ⇌ N-acetylmuramoyl-pentapeptide-diphospho-decaprenol + UMP(2-)  (intracellular)
   Genes: MetaCyc_GH80_702_MONOMER

556. MNXR37391_i, EC 2.7.8.13
   ditrans,octacis-undecaprenyl phosphate + UDP-N-acetylmuramoyl-L-alanyl-γ-D-glutamyl-L-lysyl-D-alanine ⇌ N-acetylmuramoyl-L-alanyl-γ-D-glutamyl-L-lysyl- D-alanyl-diphosphoundecaprenol + UMP(2-)  (intracellular)
   Genes: MetaCyc_GH80_702_MONOMER

557. MNXR36198_i, EC 2.7.8.13
   UDP-N-acetylmuramoyl-L-alanyl-gamma-D-glutamyl-L-lysyl-D-alanyl-D-alanine(3-) + ditrans,octacis-undecaprenyl phosphate ⇌ undecaprenyldiphosphonato-N-acetylmuramoyl-L-alanyl-D-gamma-glutamyl-L-lysyl-D-alanyl-D-alanine + UMP(2-)  (intracellular)
   Genes: MetaCyc_GH80_702_MONOMER

558. RXN-14025
   UMP(2-) + H2O ⇌ uridine + phosphate  (intracellular)
   Genes: MetaCyc_GH80_1204_MONOMER or MetaCyc_GH80_2757_MONOMER or MetaCyc_GH80_3212_MONOMER

559. MNXR21181_i
   4 H2O + 2 a peptidoglycan dimer (mycobacteria) ⇌ H(+) + a peptidoglycan with L,D cross-links (mycobacteria) + 4 D-alanine zwitterion + ω, mono-trans,octa-cis-decaprenyl diphosphate  (intracellular)

560. MNXR61525_i, EC 2.4.1.129
   undecaprenyldiphosphonato-N-acetyl-(N-acetylglucosaminyl)muramoyl-L-alanyl-gamma-D-glutamyl-L-lysyl-D-alanyl-D-alanine + peptidoglycan ⇌ peptidoglycan + Undecaprenyl diphosphate  (intracellular)
   Genes: MetaCyc_GH80_763_MONOMER or MetaCyc_GH80_901_MONOMER

561. MNXR63920_i, EC 2.4.1.129
   H(+) + a peptidoglycan dimer (meso-diaminopimelate containing) + Undecaprenyl diphosphate ⇌ 2 N-acetylmuramoyl-L-alanyl-D-glutamyl-meso-2,6-diaminopimelyl-D-alanyl-D-alanine-diphosphoundecaprenyl-N-acetylglucosamine  (intracellular)
   Genes: MetaCyc_GH80_763_MONOMER or MetaCyc_GH80_901_MONOMER

562. MNXR62355_i, EC 2.4.1.129
   H(+) + a peptidoglycan dimer (tetrapeptide) + Undecaprenyl diphosphate ⇌ 2 N-acetylmuramoyl-L-alanyl-D-isoglutaminyl-N-(β-D-asparaginyl)-L-lysyl-D-alanine-diphosphoundecaprenyl-N-acetylglucosamine  (intracellular)
   Genes: MetaCyc_GH80_763_MONOMER or MetaCyc_GH80_901_MONOMER

563. MNXR20666_i, EC 3.1.3.48
   H2O + a protein-L-tyrosine phosphate ⇌ a [protein]-L-tyrosine + phosphate  (intracellular)
   Genes: MetaCyc_GH80_1296_MONOMER or MetaCyc_GH80_2071_MONOMER

564. MNXR19561_i, EC 2.7.10.1, 2.7.10.2
   H(+) + ADP + a protein-L-tyrosine phosphate ⇌ ATP + a [protein]-L-tyrosine  (intracellular)
   Genes: MetaCyc_GH80_2686_MONOMER

565. MNXR11325_i, EC 2.7.8.26
   H(+) + GMP(3-) + adenosylcobalamin 5'-phosphate ⇌ adenosylcobinamide-GDP + alpha-ribazole 5'-phosphate(2-)  (intracellular)
   Genes: MetaCyc_GH80_597_MONOMER

566. MNXR20475_i, EC 2.7.1.95
   H(+) + a kanamycin-3-phosphate + ADP ⇌ kanamycins + ATP  (intracellular)
   Genes: MetaCyc_GH80_19_MONOMER or MetaCyc_GH80_1048_MONOMER or MetaCyc_GH80_1192_MONOMER

567. MNXR24435_i, EC 3.1.3.12
   trehalose-cis-keto-mono-mycolate + phosphate ⇌ 6-O-cis-keto-mycolyl-trehalose-6-phosphate + H2O  (intracellular)
   Genes: MetaCyc_GH80_1918_MONOMER

568. MNXR24432_i, EC 3.1.3.12
   alpha,alpha'-trehalose 6-mycolate + phosphate ⇌ 6-O-mycolyl-trehalose-6-phosphate + H2O  (intracellular)
   Genes: MetaCyc_GH80_1918_MONOMER

569. MNXR24436_i, EC 3.1.3.12
   trehalose-trans-keto-mono-mycolate + phosphate ⇌ 6-O-trans-keto-mycolyl-trehalose-6-phosphate + H2O  (intracellular)
   Genes: MetaCyc_GH80_1918_MONOMER

570. MNXR24433_i, EC 3.1.3.12
   trehalose-cis-methoxy-mono-mycolate + phosphate ⇌ 6-O-cis-methoxy-mycolyl-trehalose-6-phosphate + H2O  (intracellular)
   Genes: MetaCyc_GH80_1918_MONOMER

571. MNXR24087_i, EC 3.1.3.-
   H2O + a protein L-serine phosphate ⇌ a [protein]-L-serine + phosphate  (intracellular)
   Genes: MetaCyc_GH80_436_MONOMER

572. MNXR24434_i, EC 3.1.3.12
   trehalose-trans-methoxy-mono-mycolate + phosphate ⇌ 6-O-trans-methoxy-mycolyl-trehalose-6-phosphate + H2O  (intracellular)
   Genes: MetaCyc_GH80_1918_MONOMER

573. MNXR63785_i
   H(+) + UDP + alpha,alpha-trehalose ⇌ D-glucopyranose + UDP-D-glucose(2-)  (intracellular)
   Genes: MetaCyc_GH80_1917_MONOMER

574. MNXR62592_i, EC 2.4.1.25
   alpha-maltotriose + glucan ⇌ D-glucopyranose + glucan  (intracellular)
   Genes: MetaCyc_GH80_1830_MONOMER

575. D-Glucose-1-phosphate phosphohydrolase, EC 3.1.3.10
   H2O + alpha-D-glucose 1-phosphate(2-) ⇌ D-glucopyranose + phosphate  (intracellular)

576. MNXR63367_i, EC 2.4.1.11
   a glucosylated glycogenin + UDP ⇌ a glucosylated glycogenin + UDP-D-glucose(2-)  (intracellular)
   Genes: MetaCyc_GH80_3025_MONOMER

577. MNXR22897_i, EC 2.4.1.18
   glycogen ⇌ a glucosylated glycogenin  (intracellular)
   Genes: MetaCyc_GH80_994_MONOMER

578. MNXR63881_i, EC 2.4.1.58
   H(+) + UDP + galactosyl-(glucosyl)3-(heptosyl)3-Kdo2-lipid A-bisphosphate ⇌ UDP-D-glucose(2-) + galactosyl-(glucosyl)2-(heptosyl)3-Kdo2-lipid A-bisphosphate  (intracellular)

579. MNXR63880_i, EC 2.4.1.73
   H(+) + UDP + galactosyl-(glucosyl)2-(heptosyl)3-Kdo2-lipid A-bisphosphate ⇌ UDP-D-glucose(2-) + galactosyl-glucosyl-(heptosyl)3-Kdo2-lipid A-bisphosphate  (intracellular)

580. MNXR63879_i, EC 2.4.1.44
   H(+) + UDP + galactosyl-glucosyl-(heptosyl)3-Kdo2-lipid A-bisphosphate ⇌ UDP-alpha-D-galactose + glucosyl-(heptosyl)3-Kdo2-lipid A-bisphosphate  (intracellular)

581. MNXR37957_i, EC 2.7.1.-
   H(+) + ADP + glucosyl-(heptosyl)3-Kdo2-lipid A-bisphosphate ⇌ ATP + glucosyl-(heptosyl)3-Kdo2-lipid A-phosphate  (intracellular)

582. MNXR37956_i, EC 2.4.-.-
   H(+) + ADP + glucosyl-(heptosyl)3-Kdo2-lipid A-phosphate ⇌ ADP-L-glycero-beta-D-manno-heptose + glucosyl-(heptosyl)2-Kdo2-lipid A-phosphate  (intracellular)
   Genes: MetaCyc_GH80_1646_MONOMER

583. MNXR37955_i, EC 2.7.1.-
   H(+) + ADP + glucosyl-(heptosyl)2-Kdo2-lipid A-phosphate ⇌ ATP + glucosyl-(heptosyl)2-Kdo2-lipid A  (intracellular)

584. MNXR63878_i, EC 2.4.1.-
   H(+) + UDP + glucosyl-(heptosyl)2-Kdo2-lipid A ⇌ UDP-D-glucose(2-) + (heptosyl)2-Kdo2-lipid A  (intracellular)

585. MNXR37951_i, EC 2.-.-.-
   H(+) + ADP + (heptosyl)2-Kdo2-lipid A ⇌ ADP-L-glycero-beta-D-manno-heptose + heptosyl-Kdo2-lipid A  (intracellular)
   Genes: MetaCyc_GH80_1646_MONOMER

586. MNXR37961_i, EC 2.4.-.-
   H(+) + ADP + lipid A-core ⇌ ADP-L-glycero-beta-D-manno-heptose + galactosyl-(glucosyl)3-(heptosyl)3-Kdo2-lipid A-bisphosphate  (intracellular)

587. MNXR37953_i, EC 2.4.-.-
   2 H(+) + ADP-L-glycero-beta-D-manno-heptose + Kdo2-lipid A(6-) ⇌ ADP + heptosyl-Kdo2-lipid A  (intracellular)
   Genes: MetaCyc_GH80_2869_MONOMER

588. alpha,alpha-trehalose:phosphate alpha-D-glucosyltransferase, EC 2.4.1.231
   alpha,alpha-trehalose + phosphate ⇌ alpha-D-glucose 1-phosphate(2-) + alpha-D-glucose  (intracellular)
   Genes: MetaCyc_GH80_1917_MONOMER

589. MNXR22483_i, EC 2.4.1.25
   a long-linear glucan + alpha-D-glucose ⇌ a short glucan  (intracellular)
   Genes: MetaCyc_GH80_1830_MONOMER

590. MNXR62566_i, EC 2.4.1.25
   linear maltodextrin + alpha-D-glucose ⇌ linear maltodextrin + beta-maltose  (intracellular)
   Genes: MetaCyc_GH80_1830_MONOMER

591. 1,4-alpha-D-Glucan:orthophosphate alpha-D-glucosyltransferase, EC 2.4.1.1
   linear maltodextrin + phosphate ⇌ linear maltodextrin + alpha-D-glucose 1-phosphate(2-)  (intracellular)
   Genes: MetaCyc_GH80_739_MONOMER or MetaCyc_GH80_2843_MONOMER

592. MNXR61989_i
   linear maltodextrin ⇌ alpha-maltotetraose  (intracellular)
   Genes: MetaCyc_GH80_2953_MONOMER

593. MNXR39730_i, EC 2.4.1.25
   beta-D-glucose + alpha-maltotetraose ⇌ alpha-maltotriose + beta-maltose  (intracellular)
   Genes: MetaCyc_GH80_1830_MONOMER

594. MNXR36980_i, EC 5.4.99.16
   alpha,alpha-trehalose ⇌ beta-maltose  (intracellular)
   Genes: MetaCyc_GH80_1917_MONOMER

595. MNXR36903_i, EC 3.2.1.68
   H2O + a 1-6-α-D-glucan ⇌ a 1-6-α-D-glucan + beta-maltose  (intracellular)
   Genes: MetaCyc_GH80_2953_MONOMER

596. MNXR39720_i, EC 3.2.1.20
   H2O + alpha-maltotriose ⇌ beta-maltose + alpha-D-glucose  (intracellular)
   Genes: MetaCyc_GH80_2953_MONOMER

597. MNXR63885_i, EC 2.4.1.1
   phosphate + alpha-D-glucose ⇌ alpha-D-glucose 1-phosphate(2-) + alpha-D-glucose  (intracellular)
   Genes: MetaCyc_GH80_739_MONOMER or MetaCyc_GH80_2843_MONOMER

598. MNXR61972_i, EC 2.4.1.21
   ADP + alpha-D-glucose ⇌ ADP-D-glucose + alpha-D-glucose  (intracellular)
   Genes: MetaCyc_GH80_3025_MONOMER

599. MNXR63373_i, EC 2.4.1.18
   alpha-D-glucose ⇌ starch  (intracellular)
   Genes: MetaCyc_GH80_994_MONOMER

600. MNXR61970_i, EC 2.4.1.18
   alpha-D-glucose ⇌ glycogen  (intracellular)
   Genes: MetaCyc_GH80_994_MONOMER

601. MNXR37145_i, EC 2.4.1.1
   alpha-maltotetraose + alpha-D-glucose 1-phosphate(2-) ⇌ glycogen + phosphate  (intracellular)
   Genes: MetaCyc_GH80_739_MONOMER or MetaCyc_GH80_2843_MONOMER

602. MNXR61973_i, EC 2.4.1.1
   limit dextrin + alpha-D-glucose 1-phosphate(2-) ⇌ glycogen + phosphate  (intracellular)
   Genes: MetaCyc_GH80_739_MONOMER or MetaCyc_GH80_2843_MONOMER

603. MNXR63227_i, EC 3.2.1.68
   H2O + glycogen ⇌ linear maltodextrin  (intracellular)
   Genes: MetaCyc_GH80_2953_MONOMER

604. MNXR14470_i, EC 3.2.1.-, 3.2.1.20, 3.2.1.3
   H2O + nigerose ⇌ 2 alpha-D-glucose  (intracellular)
   Genes: MetaCyc_GH80_28_MONOMER or MetaCyc_GH80_1215_MONOMER or MetaCyc_GH80_1593_MONOMER or MetaCyc_GH80_2727_MONOMER

605. MNXR61715_i, EC 3.2.1.58
   H2O + a 1,3-β-D-glucan ⇌ a 1,3-β-D-glucan + alpha-D-glucose  (intracellular)
   Genes: MetaCyc_GH80_2725_MONOMER

606. MNXR37629_i, EC 2.4.1.1
   a long-linear glucan + phosphate ⇌ a long-linear glucan + alpha-D-glucose 1-phosphate(2-)  (intracellular)
   Genes: MetaCyc_GH80_739_MONOMER or MetaCyc_GH80_2843_MONOMER

607. MNXR37839_i, EC 2.4.1.1
   alpha-D-glucose 1-phosphate(2-) ⇌ a debranched limit dextrin + phosphate  (intracellular)
   Genes: MetaCyc_GH80_739_MONOMER or MetaCyc_GH80_2843_MONOMER

608. MNXR63884_i, EC 3.2.1.33
   H2O + limit dextrin ⇌ alpha-maltotetraose + a debranched limit dextrin  (intracellular)
   Genes: MetaCyc_GH80_2953_MONOMER

609. MNXR19762_i, EC 3.2.1.33
   beta-D-glucose + a debranched limit dextrin ⇌ a limit dextrin with short branches + H2O  (intracellular)

610. MNXR63669_i, EC 2.4.1.25
   limit dextrin ⇌ a limit dextrin with short branches  (intracellular)
   Genes: MetaCyc_GH80_1830_MONOMER

611. MNXR39737_i, EC 2.4.1.1
   alpha-maltotriose + alpha-D-glucose 1-phosphate(2-) ⇌ alpha-maltotetraose + phosphate  (intracellular)
   Genes: MetaCyc_GH80_739_MONOMER or MetaCyc_GH80_2843_MONOMER

612. MNXR37560_i, EC 2.4.1.1
   a linear malto-oligosaccharide + phosphate ⇌ a linear malto-oligosaccharide + alpha-D-glucose 1-phosphate(2-)  (intracellular)
   Genes: MetaCyc_GH80_739_MONOMER or MetaCyc_GH80_2843_MONOMER

613. MNXR37545_i, EC 3.2.1.68
   an exposed unphosphorylated, (α-1,6)-branched malto-oligosaccharide tail on amylopectin + H2O ⇌ a linear malto-oligosaccharide + amylopectin  (intracellular)
   Genes: MetaCyc_GH80_2953_MONOMER

614. MNXR37313_i
   beta-D-glucose 1-phosphate(2-) ⇌ alpha-D-glucose 1-phosphate(2-)  (intracellular)

615. MNXR24190_i, EC 6.5.1.-
   a 3' half-tRNA molecule with a hydroxyl on its 5' end ⇌ a ligated tRNA  (intracellular)
   Genes: MetaCyc_GH80_67_MONOMER

616. MNXR24324_i, EC 3.1.13.1
   AMP + RNase II substrate with no poly-A tail ⇌ RNase II poly-A substrate mRNA  (intracellular)
   Genes: MetaCyc_GH80_985_MONOMER

617. MNXR24217_i, EC 3.2.1.-
   a peptidoglycan polymer ⇌ a peptidoglycan polymer with GlcNAc end + a peptidoglycan polymer with 1,6-anhydromuropeptide end  (intracellular)
   Genes: MetaCyc_GH80_58_MONOMER

618. MNXR61929_i, EC 4.1.99.3
   cyclobutadipyrimidine ⇌ DNA-Adjacent-Pyrimidines  (intracellular)
   Genes: MetaCyc_GH80_3398_MONOMER

619. MNXR22557_i
   pyruvate + hydroxylamine ⇌ H2O + pyruvate oxime  (intracellular)

620. MNXR62102_i, EC 2.5.1.17
   ATP + cob(I)yrinate a,c-diamide ⇌ adenosylcob(III)yrinate a,c-diamide + triphosphate(4-)  (intracellular)
   Genes: MetaCyc_GH80_1564_MONOMER or MetaCyc_GH80_1937_MONOMER or MetaCyc_GH80_3154_MONOMER or MetaCyc_GH80_3390_MONOMER

621. MNXR63859_i, EC 3.1.11.5
   double-stranded DNA ⇌ a 5'-phosphooligonucleotide  (intracellular)
   Genes: MetaCyc_GH80_2788_MONOMER or MetaCyc_GH80_2789_MONOMER or MetaCyc_GH80_2790_MONOMER

622. MNXR9339_i, EC 3.1.3.73
   H2O + adenosylcobalamin 5'-phosphate ⇌ adenosylcobalamin + phosphate  (intracellular)
   Genes: MetaCyc_GH80_598_MONOMER

623. RXN-14006
   S-methyl-5-thio-D-ribulose 1-phosphate(2-) ⇌ 1-methylthio-xylulose 5-phosphate: C6H11O7PS  (intracellular)

624. MNXR19655_i, EC 3.1.22.4
   DNA combined with exogenous DNA to form a recombinational junction ⇌ resolution of recombinational junction formation of two intact strands  (intracellular)
   Genes: MetaCyc_GH80_685_MONOMER

625. MNXR61838_i, EC 5.99.1.3
   ATP + double-stranded DNA ⇌ a negatively supercoiled DNA + ADP + phosphate  (intracellular)
   Genes: MetaCyc_GH80_1544_MONOMER or MetaCyc_GH80_1545_MONOMER or MetaCyc_GH80_3347_MONOMER or MetaCyc_GH80_3348_MONOMER

626. MNXR20040_i, EC 5.99.1.2
   a negatively supercoiled DNA ⇌ a relaxed DNA  (intracellular)
   Genes: MetaCyc_GH80_905_MONOMER

627. MNXR24028_i, EC 1.20.4.1
   H2O + arsenite(1-) + an oxidized glutaredoxin ⇌ a reduced glutaredoxin + arsenate(2-)  (intracellular)
   Genes: MetaCyc_GH80_1295_MONOMER

628. MNXR61609_i, EC 2.7.1.156
   H(+) + a purine diphosphate + adenosylcobinamide phosphate(1-) ⇌ a purine triphosphate + adenosylcobinamide  (intracellular)
   Genes: MetaCyc_GH80_596_MONOMER

629. MNXR61842_i, EC 6.3.1.10
   H(+) + adenosylcobinamide + ADP + phosphate ⇌ 1-amino-propan-2-ol + ATP + adenosylcobyrate  (intracellular)
   Genes: MetaCyc_GH80_3393_MONOMER

630. beta-Lactamhydrolase, EC 3.5.2.6
   beta-lactam + H2O ⇌ a substituted β-amino acid  (intracellular)
   Genes: MetaCyc_GH80_3345_MONOMER

631. MNXR62026_i, EC 2.1.2.9
   (6S)-5,6,7,8-tetrahydrofolate + N-formylmethionyl-tRNA(fMet) ⇌ 10-formyltetrahydrofolate(2-) + L-methionyl-tRNA(fMet)  (intracellular)
   Genes: MetaCyc_GH80_3308_MONOMER

632. MNXR2316_i, EC 6.3.3.2
   (6R)-5,10-methenyltetrahydrofolate + ADP + phosphate ⇌ (6S)-5-formyltetrahydrofolate(2-) + ATP  (intracellular)
   Genes: MetaCyc_GH80_3339_MONOMER

633. MNXR62919_i, EC 3.1.3.27
   H2O + phosphatidylglycerophosphate (1-octadecenoyl(9Z), 2-palmitoyl) ⇌ phosphate + 1-18:1-2-16:0-phosphatidylglycerol  (intracellular)
   Genes: MetaCyc_GH80_3310_MONOMER

634. MNXR24194_i, EC 5.99.1.-
   a DNA segment ⇌ a DNA segment in reverse orientation  (intracellular)
   Genes: MetaCyc_GH80_3296_MONOMER

635. MNXR58824_i, EC 2.7.1.167
   H(+) + D-glycero-beta-D-manno-heptose 1,7-bisphosphate + ADP ⇌ D-glycero-D-manno-heptose 7-phosphate + ATP  (intracellular)
   Genes: MetaCyc_GH80_2840_MONOMER

636. D-glycero-beta-D-manno-heptose-7-phosphate aldose-ketose-isomerase, EC 5.3.1.28
   sedoheptulose 7-phosphate(2-) ⇌ D-glycero-D-manno-heptose 7-phosphate  (intracellular)
   Genes: MetaCyc_GH80_2613_MONOMER

637. MNXR23440_i
   H2O + 7H-purine ⇌ 2 H(+) + hypoxanthine  (intracellular)
   Genes: MetaCyc_GH80_3220_MONOMER

638. MNXR23438_i
   H2O + 7H-purine ⇌ 2 H(+) + 8-hydroxypurine  (intracellular)
   Genes: MetaCyc_GH80_3220_MONOMER

639. MNXR22956_i, EC 4.2.1.17
   a cis-2-enoyl-CoA + H2O ⇌ a (3R)-3-hydroxyacyl-CoA  (intracellular)
   Genes: MetaCyc_GH80_665_MONOMER or MetaCyc_GH80_743_MONOMER or MetaCyc_GH80_1131_MONOMER

640. MNXR20037_i, EC 5.3.3.14
   a cis-Δ3-decenoyl-[acp] ⇌ a trans-Δ2-decenoyl-[acp]  (intracellular)

641. MNXR20028_i, EC 4.2.99.18
   a 3'-terminal unsaturated sugar + a 5'-phosphopolynucleotide ⇌ a DNA containing abasic site  (intracellular)
   Genes: MetaCyc_GH80_2684_MONOMER

642. MNXR9199_i, EC 5.4.99.22
   a pseudouridine2605 in 23S rRNA ⇌ a 23S rRNA uridine2605  (intracellular)
   Genes: MetaCyc_GH80_3016_MONOMER

643. MNXR24138_i, EC 4.2.99.18
   a DNA containing a apyrimidinic site ⇌ a damaged DNA pyrimidine  (intracellular)
   Genes: MetaCyc_GH80_2684_MONOMER

644. MNXR63873_i, EC 2.7.7.-
   single-stranded DNA ⇌ a short RNA Segment  (intracellular)
   Genes: MetaCyc_GH80_2985_MONOMER

645. MNXR24139_i, EC 3.2.2.23
   an AP(apurinic or apyrimidinic) site created by glycosylic bond cleavage ⇌ a damaged DNA (purine or pyrimidine)  (intracellular)
   Genes: MetaCyc_GH80_368_MONOMER

646. RXN-14026
   CMP + H2O ⇌ cytidine + phosphate  (intracellular)
   Genes: MetaCyc_GH80_1204_MONOMER or MetaCyc_GH80_2757_MONOMER or MetaCyc_GH80_3212_MONOMER

647. MNXR55552_i, EC 2.7.6.5
   H(+) + guanosine 3',5'-bis(diphosphate) + AMP ⇌ ATP + GDP(2-)  (intracellular)
   Genes: MetaCyc_GH80_845_MONOMER or MetaCyc_GH80_2629_MONOMER

648. MNXR63988_i, EC 1.17.4.-
   H2O + dGDP + an oxidized NrdH glutaredoxin-like protein ⇌ GDP(2-) + a reduced NrdH glutaredoxin-like protein  (intracellular)

649. MNXR63986_i, EC 1.17.4.-
   UDP + a reduced NrdH glutaredoxin-like protein ⇌ H2O + dUDP + an oxidized NrdH glutaredoxin-like protein  (intracellular)

650. MNXR62119_i, EC 1.17.4.-
   CDP + an oxidized NrdH glutaredoxin-like protein ⇌ H2O + dCDP + a reduced NrdH glutaredoxin-like protein  (intracellular)

651. MNXR63987_i, EC 1.17.4.-
   H2O + dADP + an oxidized NrdH glutaredoxin-like protein ⇌ ADP + a reduced NrdH glutaredoxin-like protein  (intracellular)

652. MNXR24216_i, EC 3.2.2.20
   3-methyladenine + a DNA containing a purinic site ⇌ a DNA with alkylated adenine + H2O  (intracellular)
   Genes: MetaCyc_GH80_1021_MONOMER

653. benzoyl-CoA:benzyl alcohol O-benzoyltransferase, EC 2.3.1.196
   CoA + benzyl benzoate ⇌ benzoyl-CoA + benzyl alcohol  (intracellular)

654. MNXR9766_i, EC 3.1.2.23
   H2O + benzoyl-CoA ⇌ H(+) + CoA + benzoate  (intracellular)

655. MNXR21353_i
   H2O + benzyl benzoate ⇌ H(+) + benzoate + benzyl alcohol  (intracellular)

656. MNXR22022_i, EC 3.1.1.1
   H2O + benzyl-6-hydroxy-2-cyclohexene-on-oyl ⇌ H(+) + benzyl alcohol + 6-hydroxy-2-cyclohexen-one-carboxylate  (intracellular)
   Genes: MetaCyc_GH80_1685_MONOMER

657. MNXR22021_i, EC 3.1.1.1
   H2O + salicyl-6-hydroxy-2-cyclohexene-on-oyl ⇌ H(+) + salicyl alcohol + 6-hydroxy-2-cyclohexen-one-carboxylate  (intracellular)
   Genes: MetaCyc_GH80_1685_MONOMER

658. MNXR20822_i, EC 2.3.1.-
   a (R)-3-hydroxycerotoyl-[acp] ⇌ a trans-hexacos-2-enoyl-[acp] + H2O  (intracellular)

659. MNXR19648_i, EC 3.1.21.2
   an AP(apurinic or apyrimidinic) site created by glycosylic bond cleavage ⇌ AP site removed from DNA  (intracellular)
   Genes: MetaCyc_GH80_2756_MONOMER

660. MNXR49662_i, EC 3.2.1.4
   cellodextrin ⇌ cellulose + H2O  (intracellular)
   Genes: MetaCyc_GH80_28_MONOMER or MetaCyc_GH80_1215_MONOMER or MetaCyc_GH80_1593_MONOMER or MetaCyc_GH80_2727_MONOMER

661. MNXR22554_i, EC 3.5.3.1
   H(+) + urea + L-canaline ⇌ L-canavanine + H2O  (intracellular)
   Genes: MetaCyc_GH80_1557_MONOMER

662. MNXR61873_i, EC 3.1.1.29
   H2O + N-substituted aminoacyl-tRNA ⇌ an N-substituted amino acid + polynucleotide  (intracellular)
   Genes: MetaCyc_GH80_2519_MONOMER

663. L-Leucyl-tRNA:protein leucyltransferase, EC 2.3.2.6
   Leu-tRNA(Leu) + protein polypeptide chain ⇌ L-leucyl-protein + polynucleotide  (intracellular)
   Genes: MetaCyc_GH80_2628_MONOMER

664. MNXR49336_i, EC 5.2.1.8
   peptidylproline (ω = 180) ⇌ peptidylproline (ω = 0)  (intracellular)
   Genes: MetaCyc_GH80_20_MONOMER or MetaCyc_GH80_1845_MONOMER or MetaCyc_GH80_2659_MONOMER or MetaCyc_GH80_2664_MONOMER or MetaCyc_GH80_944_MONOMER

665. MNXR62606_i, EC 3.1.1.29
   H2O + Asn-tRNA(Asn) ⇌ 2 H(+) + L-asparagine zwitterion + tRNA(Asn)  (intracellular)
   Genes: MetaCyc_GH80_2519_MONOMER

666. MNXR62032_i, EC 5.1.99.1
   (S)-methylmalonyl-CoA ⇌ (R)-methylmalonyl-CoA  (intracellular)
   Genes: MetaCyc_GH80_1941_MONOMER

667. MNXR63871_i
   ADP + single-stranded DNA + phosphate ⇌ a supercoiled duplex DNA + ATP  (intracellular)
   Genes: MetaCyc_GH80_468_MONOMER or MetaCyc_GH80_1107_MONOMER or MetaCyc_GH80_1590_MONOMER or MetaCyc_GH80_1859_MONOMER or MetaCyc_GH80_2623_MONOMER

668. D-arabinose-5-phosphate aldose-ketose-isomerase, EC 5.3.1.13
   D-arabinose 5-phosphate ⇌ D-ribulose 5-phosphate(2-)  (intracellular)
   Genes: MetaCyc_GH80_2995_MONOMER

669. MNXR48354_i, EC 5.4.99.12
   a tRNA pseudouridine38-40 ⇌ a tRNA uridine38-40  (intracellular)
   Genes: MetaCyc_GH80_963_MONOMER or MetaCyc_GH80_1121_MONOMER or MetaCyc_GH80_2517_MONOMER

670. MNXR22237_i, EC 3.1.1.1
   H2O + an all-trans-retinyl ester ⇌ oleate + all-trans-retinol  (intracellular)
   Genes: MetaCyc_GH80_1685_MONOMER

671. BIOMASS_REACTION
   glycine + L-tyrosine zwitterion + L-aspartate(1-) + L-lysinium(1+) + L-threonine zwitterion + L-isoleucine zwitterion + L-leucine zwitterion + L-valine zwitterion + L-argininium(1+) + L-asparagine zwitterion + glutamate(1-) + L-glutamine zwitterion + L-proline + L-histidine zwitterion + L-alanine zwitterion + L-serine + L-cysteine zwitterion + L-methionine zwitterion + L-phenylalanine + L-tryptophan zwitterion + AMP + GMP(3-) + CMP + UMP(2-) + dAMP + dGMP(2-) + dCMP(2-) + dTMP + glycogen + ATP → ADP + phosphate + biomass  (biomass)

672. MNXR24798_i, EC 2.7.8.12
   a prenyl-P-P-GlcNAc-ManNAc-P-Gro-(P-Gro)n + CDP-glycerol(2-) ⇌ a prenyl-P-P-GlcNAc-ManNAc-P-Gro-(P-Gro)n + CMP  (intracellular)
   Genes: MetaCyc_GH80_2115_MONOMER

673. Phosphoprotein phosphohydrolase, EC 3.1.3.16
   H2O + a phosphoprotein ⇌ protein polypeptide chain + phosphate  (intracellular)
   Genes: MetaCyc_GH80_2071_MONOMER

674. MNXR61880_i, EC 2.3.2.8
   protein polypeptide chain + Arg-tRNA(Arg) ⇌ tRNA(Arg) + a [protein]-L-arginine  (intracellular)
   Genes: MetaCyc_GH80_2825_MONOMER

675. ATP:protein phosphotransferase, EC 2.7.1.13, 2.7.11.1, 2.7.11.10, 2.7.11.11, 2.7.11.12, 2.7.11.13, 2.7.11.17, 2.7.11.21, 2.7.11.22, 2.7.11.24, 2.7.11.25, 2.7.11.30, 2.7.11.8, 2.7.11.9, 2.7.12.1, 2.7.12.2
   ATP + protein polypeptide chain ⇌ a phosphoprotein + ADP  (intracellular)
   Genes: MetaCyc_GH80_286_MONOMER or MetaCyc_GH80_289_MONOMER or MetaCyc_GH80_434_MONOMER or MetaCyc_GH80_692_MONOMER or MetaCyc_GH80_973_MONOMER

676. MNXR19827_i, EC 3.4.11.-, 3.4.11.2, 3.4.21.-
   polypeptide ⇌ 2 polypeptide  (intracellular)
   Genes: MetaCyc_GH80_2017_MONOMER

677. MNXR20651_i, EC 2.7.4.1
   ATP + long chain polyphosphate ⇌ long chain polyphosphate + ADP  (intracellular)
   Genes: MetaCyc_GH80_2060_MONOMER